Chloroalkane and chloroalkene degradation in Campylobacter concisus (strain 13826)
Subsystem of Path2Models BMID000000141824, a genome-scale metabolic model of Campylobacter concisus (strain 13826). It holds 2 reactions and 2 genes.
The model assigns no subsystems; reactions are grouped by the KEGG pathway of their KEGG reaction, so a group may be only a fragment of its pathway. Arrows are two-way because the pipeline did not curate directions.

reaction | equation | compartment | EC | gene rule | PMID
MNXR16035_i: R05351 | H(+) + NADH(2-) + acetyl-CoA(4-) ⇌ CoA + oxirane + NAD(+) | intracellular | 1.1.1.- | CCC13826_1900 | -
MNXR18639_i: R09157 | 2 H2O + trichloroacetate ⇌ 4 H(+) + oxalate(2-) + 3 Cl(-) | intracellular | 3.8.1.- | CCC13826_0371 | -